# Arginine biosynthesis - Streptomyces sp. NEAU-S7GS2
KEGG pathway stne00220
Organism: Streptomyces sp. NEAU-S7GS2 (Prokaryotes > Bacteria > Actinomycetota > Kitasatosporales)
Genes are placed on KEGG's reference pathway by orthology. The organism may not use every step.
Only part of this genome's gene assignments is listed here.
Class: Metabolism > Amino acid metabolism

[Reactions]
* N-Acetyl-L-glutamate => N-Acetyl-L-glutamate 5-phosphate. ATP + N-Acetyl-L-glutamate <=> ADP + N-Acetyl-L-glutamate 5-phosphate (R02649, EC 2.7.2.8). Catalysed by acetylglutamate kinase: argB (DKG71_09290).
